Ltho_smetana (saranicolesousa/S4WC): Reactions with no subsystem (part 2 of 3)
Organism: an organism or community that the file does not name
535 reactions and 166 genes.

181. sterol estarase (3.1.1.13) (UF01516_L)
   ergosteryl ester + H2O → ergosterol + fatty acid  (lipid particle)
   Genes: XP_002554975.1
   KEGG R02115

182. sterol estarase (3.1.1.13) (UF01517_L)
   fecosterol ester + H2O → fatty acid + fecosterol  (lipid particle)
   Genes: XP_002554975.1
   KEGG R02115

183. sterol estarase (3.1.1.13) (UF01518_L)
   H2O + lanosteryl ester → fatty acid + lanosterol  (lipid particle)
   Genes: XP_002554975.1
   KEGG R02115

184. sterol estarase (3.1.1.13) (UF01520_L)
   H2O + zymosterol ester → fatty acid + zymosterol  (lipid particle)
   Genes: XP_002554975.1
   KEGG R02115

185. phosphatidylcholine acylhydrolase (3.1.1.4|3.1.1.5) (UF01535_C), EC 3.1.1.32
   2 H2O + 1,2-diacyl-sn-glycero-3-phosphocholine → 2 fatty acid + sn-glycero-3-phosphocholine + H+  (cytosol)
   Genes: XP_002553406.1
   KEGG R01309

186. [acyl-carrier-protein] hydrolase (3.1.2.14|3.1.2.21) (UF01553_C)
   pimeloyl-[acp] + H2O → pimelate(2-) + holo-[acp] + H+  (cytosol)
   Genes: XP_002551854.1

187. acyl-CoA hydrolase (3.1.2.2|3.1.2.20) (UF01577_C)
   pentanoyl-CoA(4-) + H2O → pentanoate + coenzyme A(4-) + H+  (cytosol)
   Genes: XP_002551854.1
   KEGG R00383

188. acyl-CoA hydrolase (3.1.2.2|3.1.2.20) (UF01582_M), EC 3.1.2.19
   H2O + dodecanoyl-CoA → coenzyme A(4-) + H+ + dodecanoate  (mitochondrion)
   Genes: XP_002551854.1
   KEGG R00383|RXN-9627

189. Acetyl-CoA:carnitine O-acetyltransferase (2.3.1.7) (UF01044_M)
   acetyl-CoA(4-) + L-carnitine ⇌ O-acetyl-L-carnitine + coenzyme A(4-)  (mitochondrion)
   Genes: XP_002555182.1
   KEGG R02396

190. CoA nucleotidohydrolase (3.6.1.-) (UF01817_M)
   coenzyme A(4-) + H2O → 2 H+ + D-pantetheine 4'-phosphate(2-) + adenosine 3',5'-bismonophosphate(4-)  (mitochondrion)
   KEGG R10747|RXN-10811

191. 3-hydroxypropionyl-CoA synthetase (6.2.1.-) (UF02267_M)
   3-hydroxypropionate + ATP(4-) + coenzyme A(4-) → 3-hydroxypropanoyl-CoA(4-) + ADP(3-) + phosphate  (mitochondrion)
   KEGG R03157

192. (7.2.2.19|7.1.2.2|7.1.2.1) (UF02393_M), EC 3.6.3.14
   ADP(3-) + 3 H+ + phosphate → ATP(4-) + H2O + 2 H+  (mitochondrion)
   Genes: XP_002554007.1 or XP_002551665.1 or XP_002552921.1 or XP_002552753.1

193. medium-chain acyl-CoA ligase (6.2.1.1|6.2.1.2) (UF02299_M)
   ATP(4-) + coenzyme A(4-) + hexanoate → AMP(2-) + hexanoyl-CoA(4-) + diphosphate(3-)  (mitochondrion)
   Genes: XP_002555520.1
   KEGG R00235|R00389

194. Uridine triphosphate:AMP phosphotransferase  (2.7.4.10) (UF01409_m)
   AMP(2-) + UTP(4-) → ADP(3-) + UDP(3-)  (mitochondrion)
   Genes: XP_002555654.1

195. ATP:dUMP phosphotransferase (2.7.4.4|2.7.4.9) (UF01446_m)
   ATP(4-) + dUMP(2-) ⇌ ADP(3-) + dUDP(3-)  (mitochondrion)
   Genes: XP_002552347.1

196. ATP:GDP phosphotransferase (2.7.4.6) (UF01448_m)
   ATP(4-) + GDP(3-) ⇌ ADP(3-) + GTP(4-)  (mitochondrion)
   Genes: XP_002551962.1

197. ATP:CDP phosphotransferase (2.7.4.6) (UF01451_m)
   ATP(4-) + CDP(3-) ⇌ ADP(3-) + CTP(4-)  (mitochondrion)
   Genes: XP_002551962.1

198. ATP:dGDP phosphotransferase (2.7.4.6) (UF01453_m)
   ATP(4-) + dGDP(3-) ⇌ ADP(3-) + dGTP(4-)  (mitochondrion)
   Genes: XP_002551962.1

199. ATP:dUDP phosphotransferase (2.7.4.6) (UF01454_m)
   ATP(4-) + dUDP(3-) ⇌ ADP(3-) + dUTP(4-)  (mitochondrion)
   Genes: XP_002551962.1

200. ATP:dADP phosphotransferase (2.7.4.6) (UF01456_m)
   ATP(4-) + dADP(3-) ⇌ ADP(3-) + dATP(4-)  (mitochondrion)
   Genes: XP_002551962.1

201. (3.6.1.5) (UF01339_m)
   dATP(4-) + 2 H2O → dAMP(2-) + 2 H+ + 2 diphosphate(3-)  (mitochondrion)
   Genes: XP_002554762.1

202. adenylate kinase (2.7.4.3) (UF01425_m)
   dAMP(2-) + dATP(4-) → 2 dADP(3-)  (mitochondrion)
   Genes: XP_002553922.1 or XP_002555654.1

203. ATP:dAMP phosphotransferase (2.7.4.3|2.7.4.11) (UF01426_m)
   ATP(4-) + dAMP(2-) → ADP(3-) + dADP(3-)  (mitochondrion)
   Genes: XP_002553922.1 or XP_002555654.1

204. dUTP nucleotidohydrolase (3.6.1.9|3.6.1.19|3.6.1.23) (UF01830_m)
   dUTP(4-) + H2O → dUMP(2-) + H+ + diphosphate(3-)  (mitochondrion)
   Genes: XP_002552413.1 or XP_002555743.1

205. (3.6.1.5|3.6.5.1|3.6.5.2|3.6.5.3|3.6.5.4|3.6.5.5|3.6.5.6) (UF01848_m)
   GTP(4-) + H2O → GDP(3-) + H+ + phosphate  (mitochondrion)
   Genes: XP_002554692.1

206. acyl-CoA hydrolase (3.1.2.2|3.1.2.20) (UF01594_M)
   H2O + hexanoyl-CoA(4-) → coenzyme A(4-) + H+ + hexanoate  (mitochondrion)
   Genes: XP_002551854.1
   KEGG R00383

207. long-chain-fatty-acid:CoA ligase (AMP-forming) (6.2.1.3) (UF02315_M)
   ATP(4-) + coenzyme A(4-) + (3Z)-octenoate → AMP(2-) + (3Z)-octenoyl-CoA + diphosphate(3-)  (mitochondrion)
   Genes: XP_002554789.1
   KEGG R00390

208. long-chain-fatty-acid:CoA ligase (AMP-forming) (6.2.1.3) (UF02322_M)
   ATP(4-) + coenzyme A(4-) + (9Z,12Z,15Z)-alpha-linolenate + 2 H+ → AMP(2-) + (9Z,12Z,15Z)-alpha-linolenoyl-CoA + diphosphate(3-)  (mitochondrion)
   Genes: XP_002554789.1
   KEGG R00390

209. acyl-CoA hydrolase (3.1.2.2|3.1.2.20) (UF02330_M)
   H2O + (9Z,12Z,15Z)-alpha-linolenoyl-CoA → coenzyme A(4-) + 3 H+ + (9Z,12Z,15Z)-alpha-linolenate  (mitochondrion)
   Genes: XP_002551854.1
   KEGG R00383

210. medium-chain acyl-CoA ligase (6.2.1.1|6.2.1.2) (UF02329_M)
   butyrate + ATP(4-) + coenzyme A(4-) → butyryl-CoA(4-) + AMP(2-) + diphosphate(3-)  (mitochondrion)
   Genes: XP_002555520.1
   KEGG R00235|R00389

211. acyl-CoA hydrolase (3.1.2.2|3.1.2.20) (UF01593_M)
   H2O + butyryl-CoA(4-) → coenzyme A(4-) + H+ + butyrate  (mitochondrion)
   Genes: XP_002551854.1
   KEGG R00383

212. long-chain-fatty-acid:CoA ligase (AMP-forming) (6.2.1.3) (UF02331_M)
   ATP(4-) + coenzyme A(4-) + decanoate → AMP(2-) + decanoyl-CoA + diphosphate(3-)  (mitochondrion)
   Genes: XP_002554789.1
   KEGG R00390

213. acyl-CoA hydrolase (3.1.2.2|3.1.2.20) (UF01565_M)
   H2O + decanoyl-CoA → coenzyme A(4-) + H+ + decanoate  (mitochondrion)
   Genes: XP_002551854.1
   KEGG R00383

214. long-chain-fatty-acid---CoA ligase (6.2.1.3) (UF02339_M)
   ATP(4-) + coenzyme A(4-) + palmitate → AMP(2-) + palmitoyl-CoA(4-) + diphosphate(3-)  (mitochondrion)
   Genes: XP_002554789.1
   KEGG R00390

215. acyl-CoA desaturase (1.14.19.1) (UF00433_m)
   2 ferrocytochrome b5 + dioxygen + palmitoyl-CoA(4-) + 2 H+ → 2 H2O + (9Z)-palmitoleoyl-CoA + 2 ferricytochrome b5  (mitochondrion)
   Genes: XP_002554087.1

216. acyl-CoA oxidase (1.3.3.6) (UF00663_m)
   (9Z)-palmitoleoyl-CoA + dioxygen → (2E,9Z)-hexadecadienoyl-CoA + hydrogen peroxide + 2 H+  (mitochondrion)
   Genes: XP_002555125.1

217. NADH:ferricytochrome-b5 oxidoreductase (1.6.2.2) (UF00793_m)
   2 ferricytochrome b5 + NADH(2-) ⇌ 2 ferrocytochrome b5 + H+ + NAD(1-)  (mitochondrion)
   Genes: XP_002555361.1 or XP_002554500.1

218. Dihydrolipoamide:NAD+ oxidoreductase (1.8.1.4) (UF00810_M)
   (R)-dihydrolipoamide + NAD(1-) ⇌ H+ + (R)-lipoamide + NADH(2-)  (mitochondrion)
   Genes: XP_002551588.1
   KEGG R01698

219. (1.14.13.-) (UF00351_M)
   2-hexaprenyl-6-methoxy-3-methyl-1,4-benzoquinone + H+ + NADH(2-) + dioxygen → 2-hexaprenyl-5-hydroxy-6-methoxy-3-methyl-1,4-benzoquinone + H2O + NAD(1-)  (mitochondrion)

220. primary alcohol:NAD+ oxidoreductase (1.1.1.1) (UF00014_m)
   2-Methylbutanal + H+ + NADH(2-) ⇌ 2-methylbutan-1-ol + NAD(1-)  (mitochondrion)
   Genes: XP_002555932.1 or XP_002552965.1

221. primary alcohol:NAD+ oxidoreductase (1.1.1.1) (UF00016_m)
   2-methylpropanal + H+ + NADH(2-) ⇌ isobutanol + NAD(1-)  (mitochondrion)
   Genes: XP_002555932.1 or XP_002552965.1

222. choline dehydrogenase (1.1.1.1) (UF00019_m)
   choline + NAD(1-) ⇌ betaine aldehyde + H+ + NADH(2-)  (mitochondrion)
   Genes: XP_002555932.1 or XP_002552965.1

223. choline dehydrogenase (1.1.1.1) (UF00020_m)
   betaine aldehyde + H+ + NADPH(4-) → choline + NADP(3-)  (mitochondrion)
   Genes: XP_002555932.1 or XP_002552965.1

224. NADH:ubiquinone oxidoreductase (1.6.5.2|1.6.5.9|1.6.5.11 ) (UF00799_M)
   H+ + NADH(2-) + ubiquinone-6 → NAD(1-) + ubiquinol-6  (mitochondrion)
   Genes: XP_002556537.1
   KEGG R07358

225. (R)-2-hydroxyglutarate:NAD+ 2-oxidireductase (1.1.1.399) (UF00242_m)
   (R)-2-hydroxyglutarate + NAD(1-) ⇌ 2-oxoglutarate + H+ + NADH(2-)  (mitochondrion)
   Genes: XP_002553464.1

226. (1.1.99.40) (UF00307_M)
   2-oxoglutarate + (S)-malate ⇌ (R)-2-hydroxyglutarate + oxaloacetate(2-)  (mitochondrion)
   Genes: XP_002551687.1

227. (R)-2-hydroxyglutarate:pyruvate oxidoreductase [(R)-lactate-forming] (1.1.99.40) (UF00309_M)
   2-oxoglutarate + (R)-lactate ⇌ (R)-2-hydroxyglutarate + pyruvate  (mitochondrion)
   Genes: XP_002551687.1
   KEGG R11593

228. L-tyrosine:pyruvate aminotransferase (2.6.1.58) (UF01228_m)
   3-(4-hydroxyphenyl)pyruvate + L-alanine zwitterion ⇌ pyruvate + L-tyrosine zwitterion  (mitochondrion)
   Genes: XP_002555128.1 or XP_002553813.1

229. L-phenylalanine:pyruvate aminotransferase (2.6.1.58) (UF01229_m)
   L-phenylalanine zwitterion + pyruvate ⇌ L-alanine zwitterion + keto-phenylpyruvate  (mitochondrion)
   Genes: XP_002555128.1 or XP_002553813.1

230. L-Phenylalanine:2-oxoglutarate aminotransferase (2.6.1.1|2.6.1.5|2.6.1.9|2.6.1.57) (UF01198_m)
   L-glutamate + keto-phenylpyruvate ⇌ 2-oxoglutarate + L-phenylalanine zwitterion  (mitochondrion)
   Genes: XP_002552906.1 or XP_002552960.1

231. L-tyrosine:2-oxoglutarate aminotransferase (2.6.1.1|2.6.1.5|2.6.1.9|2.6.1.57) (UF01199_m)
   3-(4-hydroxyphenyl)pyruvate + L-glutamate ⇌ 2-oxoglutarate + L-tyrosine zwitterion  (mitochondrion)
   Genes: XP_002552906.1 or XP_002552960.1

232. L-Ornithine:2-oxo-acid aminotransferase (2.6.1.13) (UF01203_m)
   2-oxoglutarate + L-ornithinium(1+) → L-glutamic 5-semialdehyde zwitterion + L-glutamate  (mitochondrion)
   Genes: XP_002552906.1 or XP_002552960.1

233. L-2-aminoadipate:2-oxoglutarate aminotransferase (2.6.1.39) (UF01218_m)
   2-oxoadipate(2-) + L-glutamate ⇌ L-2-aminoadipate(1-) + 2-oxoglutarate  (mitochondrion)
   Genes: XP_002555128.1 or XP_002553813.1

234. 3-Hydroxy-L-kynurenine:2-oxoglutarate aminotransferase (2.6.1.7) (?) (UF01235_m)
   2-oxoadipate(2-) + 3-hydroxy-L-kynurenine ⇌ 4-(2-amino-3-hydroxyphenyl)-2,4-dioxobutanoate + L-2-aminoadipate(1-)  (mitochondrion)
   Genes: XP_002556334.1

235. 3-Hydroxy-L-kynurenine:2-oxoglutarate aminotransferase (2.6.1.7) (UF01236_m)
   2-oxoglutarate + 3-hydroxy-L-kynurenine ⇌ 4-(2-amino-3-hydroxyphenyl)-2,4-dioxobutanoate + L-glutamate  (mitochondrion)
   Genes: XP_002556334.1

236. 3-Phosphoserine:2-oxoglutarate aminotransferase (2.6.1.52) (UF01227_m)
   3-phosphonatooxypyruvate(3-) + L-glutamate → 2-oxoglutarate + O-phosphonato-L-serine  (mitochondrion)
   Genes: XP_002555128.1 or XP_002553813.1

237. O-phospho-L-serine phosphohydrolase (3.1.3.3) (UF01633_m)
   H2O + O-phosphonato-L-serine → phosphate + L-serine zwitterion  (mitochondrion)
   Genes: XP_002551847.1

238. ATP:L-glutamate 5-phosphotransferase (2.7.2.11) (UF01404_m)
   ATP(4-) + L-glutamate → ADP(3-) + L-gamma-glutamyl phosphate(2-)  (mitochondrion)
   Genes: XP_002555298.1

239. L-glutamate-5-semialdehyde:NADP+ 5-oxidoreductase (phosphorylating) (1.2.1.41) (UF00505_m)
   L-gamma-glutamyl phosphate(2-) + H+ + NADPH(4-) → L-glutamic 5-semialdehyde zwitterion + NADP(3-) + phosphate  (mitochondrion)
   Genes: XP_002552817.1

240. L-Glutamate:ammonia ligase (ADP-forming) (6.3.1.2) (UF02356_m)
   ATP(4-) + L-glutamate + ammonium → ADP(3-) + L-glutamine zwitterion + H+ + phosphate  (mitochondrion)
   Genes: XP_002554541.1

241. (1.4.1.13|1.4.7.1|3.5.1.2|3.5.1.38|4.3.3.6|6.3.4.2|6.3.5.2|6.3.5.4|6.3.5.5) (UF00725_m)
   L-glutamine zwitterion + H2O → L-glutamate + ammonium  (mitochondrion)
   Genes: XP_002555363.1

242. ATP:oxaloacetate carboxy-lyase (transphosphorylating phosphoenolpyruvate-forming) (4.1.1.49) (UF01906_m)
   ATP(4-) + oxaloacetate(2-) → ADP(3-) + CO2 + phosphonatoenolpyruvate  (mitochondrion)
   Genes: XP_002553527.1

243. NTP:pyruvate O2-phosphotransferase (2.7.1.40) (UF01337_m)
   CDP(3-) + H+ + phosphonatoenolpyruvate → CTP(4-) + pyruvate  (mitochondrion)
   Genes: XP_002552789.1

244. dGTP:pyruvate 2-O-phosphotransferase (2.7.1.40) (UF01342_m)
   dGDP(3-) + H+ + phosphonatoenolpyruvate → dGTP(4-) + pyruvate  (mitochondrion)
   Genes: XP_002552789.1

245. 2-phospho-D-glycerate hydro-lyase (phosphoenolpyruvate-forming) (4.2.1.11) (UF01968_m)
   2-phosphonato-D-glycerate(3-) ⇌ H2O + phosphonatoenolpyruvate  (mitochondrion)
   Genes: XP_002552158.1

246. L-Homoserine:NAD+ oxidoreductase (1.1.1.3)_1_1_1_1_1_0_0_0_1_1_1_1_1_1_1_1_1_1_1_1_0_0_0_1_1 (UF00119_m)
   L-aspartic acid 4-semialdehyde betaine + H+ + NADH(2-) → L-homoserine zwitterion + NAD(1-)  (mitochondrion)
   Genes: XP_002553464.1

247. Acetyl-CoA:L-homoserine O-acetyltransferase (2.3.1.31) (UF00989_m)
   acetyl-CoA(4-) + L-homoserine zwitterion ⇌ O-acetyl-L-homoserine zwitterion + coenzyme A(4-)  (mitochondrion)
   Genes: XP_002554299.1 or XP_002553613.1

248. O-Acetyl-L-homoserine succinate-lyase (adding cysteine) (2.5.1.48) (UF01165_m)
   O-acetyl-L-homoserine zwitterion + L-cysteine zwitterion → L-cystathionine dizwitterion + acetate + H+  (mitochondrion)
   Genes: XP_002553484.1

249. Acetate:CoA ligase (AMP-forming) (6.2.1.1) (UF02268_m)
   acetate + ATP(4-) + coenzyme A(4-) → acetyl-CoA(4-) + AMP(2-) + diphosphate(3-)  (mitochondrion)
   Genes: XP_002555520.1

250. acetyl-CoA:acetoacetyl-CoA C-acetyltransferase (thioester-hydrolysing. carboxymethyl-forming) (2.3.3.10) (UF01063_m)
   acetoacetyl-CoA(4-) + acetyl-CoA(4-) + H2O → coenzyme A(4-) + H+ + (S)-3-hydroxy-3-methylglutaryl-CoA  (mitochondrion)
   Genes: XP_002556413.1

251. Acyl-CoA:cholesterol O-acyltransferase (2.3.1.26) (UF00985_m)
   acyl-CoA + cholesterol + 2 H+ ⇌ cholesterol ester + coenzyme A(4-)  (mitochondrion)
   Genes: XP_002551728.1

252. cholesterol ester acylhydrolase (3.1.1.13) (UF01519_m)
   cholesterol ester + H2O → fatty acid + cholesterol  (mitochondrion)
   Genes: XP_002554975.1

253. (2.3.1.7) (UF02876_M)
   O-propanoylcarnitine + coenzyme A(4-) ⇌ L-carnitine + propionyl-CoA(4-)  (mitochondrion)
   Genes: XP_002555182.1
   KEGG RXN-18367

254. acetyl-CoA:glyoxylate C-acetyltransferase (thioester-hydrolysing. carboxymethyl-forming);L-Malate glyoxylate-lyase (CoA-acetylating) (2.3.3.9) (UF01073_m)
   acetyl-CoA(4-) + glyoxylate + H2O → coenzyme A(4-) + H+ + (S)-malate  (mitochondrion)
   Genes: XP_002553904.1

255. L-cystathionine cysteine-lyase (deaminating 2-oxobutanoate-forming) (4.4.1.1) (UF02143_m)
   L-cystathionine dizwitterion + H2O → 2-oxobutanoate + L-cysteine zwitterion + ammonium  (mitochondrion)
   Genes: XP_002552844.1

256. 3-Phospho-D-glycerate:NAD+ 2-oxidoreductase (1.1.1.95) (UF00282_m)
   3-phosphonato-D-glycerate(3-) + NAD(1-) → 3-phosphonatooxypyruvate(3-) + H+ + NADH(2-)  (mitochondrion)
   Genes: XP_002551676.1

257. glycine cleavage system (1.4.4.2|1.8.1.4|2.1.2.10) (UF00759_m)
   glycine zwitterion + NAD(1-) + (6S)-5,6,7,8-tetrahydrofolate ⇌ CO2 + (6R)-5,10-methylenetetrahydrofolate(2-) + NADH(2-) + ammonium  (mitochondrion)
   Genes: XP_002555830.1 or XP_002556316.1

258. 5.10-methylenetetrahydrofolate:NAD+ oxidoreductase (1.5.1.15) (UF00762_m)
   (6R)-5,10-methylenetetrahydrofolate(2-) + NAD(1-) ⇌ (6R)-5,10-methenyltetrahydrofolate + NADH(2-)  (mitochondrion)
   Genes: XP_002554956.1

259. (2.1.2.2) (UF00854_m)
   N(1)-(5-phospho-D-ribosyl)glycinamide(1-) + H2O + (6R)-5,10-methenyltetrahydrofolate ⇌ N(2)-formyl-N(1)-(5-phospho-D-ribosyl)glycinamide(2-) + 2 H+ + (6S)-5,6,7,8-tetrahydrofolate  (mitochondrion)
   Genes: XP_002555178.1

260. Formate:tetrahydrofolate ligase (ADP-forming) (6.3.4.3) (UF02378_m)
   ATP(4-) + formate + (6S)-5,6,7,8-tetrahydrofolate → 10-formyltetrahydrofolate(2-) + ADP(3-) + phosphate  (mitochondrion)
   Genes: XP_002554103.1 or XP_002551855.1

261. 10-formyltetrahydrofolate:5'-phosphoribosylglycinamide formyltransferase (2.1.2.2) (UF00855_m)
   10-formyltetrahydrofolate(2-) + N(1)-(5-phospho-D-ribosyl)glycinamide(1-) → N(2)-formyl-N(1)-(5-phospho-D-ribosyl)glycinamide(2-) + H+ + (6S)-5,6,7,8-tetrahydrofolate  (mitochondrion)
   Genes: XP_002555178.1

262. ATP:NADH 2'-phosphotransferase (2.7.1.86) (UF01399_m)
   ATP(4-) + NADH(2-) → ADP(3-) + H+ + NADPH(4-)  (mitochondrion)
   Genes: XP_002556090.1

263. (1.1.1.86) (UF00271_M)
   (S)-2-acetyl-2-hydroxybutanoate + H+ + NADPH(4-) → (2R,3R)-2,3-dihydroxy-3-methylpentanoate + NADP(3-)  (mitochondrion)
   Genes: XP_002555781.1

264. (1.14.13.-) (UF00348_M)
   3-hexaprenyl-4-aminobenzoate + H+ + NADPH(4-) + dioxygen → 3-hexaprenyl-4,5-dihydroxybenzoate + H2O + NADP(3-)  (mitochondrion)

265. enoyl-[acyl-carrier-protein] reductase (NADPH) (1.3.1.10|1.3.1.39|1.3.1.104) (UF00569_M)
   NADPH(4-) + (2E)-dodecenoyl-[acp] → H+ + NADP(3-) + dodecanoyl-[acp]  (mitochondrion)
   Genes: XP_002554975.1
   KEGG R01404

266. enoyl-[acyl-carrier-protein] reductase (NADPH) (1.3.1.10|1.3.1.39|1.3.1.104) (UF00570_M)
   NADPH(4-) + (2E)-hexadecenoyl-[acp] → H+ + NADP(3-) + palmitoyl-[acp]  (mitochondrion)
   Genes: XP_002554975.1
   KEGG R01404

267. beta-ketoacyl synthetase (2.3.1.41)_0_1_1_1_1_0_1_1_1_1_0_1_1_1_1_0_1_1_1_1_0_1_1_1_1 (UF01023_M), EC 2.3.1.85, 2.3.1.86, 2.3.1.179, 2.3.1.-
   palmitoyl-[acp] + malonyl-[acp] → 3-oxo-stearoyl-[acp] + holo-[acp] + CO2 + H+  (mitochondrion)
   Genes: XP_002551645.1
   KEGG R02768

268. enoyl-[acyl-carrier-protein] reductase (NADPH) (1.3.1.10|1.3.1.39|1.3.1.104) (UF00574_M)
   NADPH(4-) + (2E)-hexenoyl-[acp] → H+ + hexanoyl-[acp] + NADP(3-)  (mitochondrion)
   Genes: XP_002554975.1
   KEGG R01404

269. beta-ketoacyl synthetase (2.3.1.41) (UF01028_M), EC 2.3.1.85, 2.3.1.86, 2.3.1.179, 2.3.1.-
   hexanoyl-[acp] + malonyl-[acp] + H+ → 3-oxo-octanoyl-[acp] + holo-[acp] + CO2  (mitochondrion)
   Genes: XP_002551645.1
   KEGG R02768

270. enoyl-[acyl-carrier-protein] reductase (NADPH) (1.3.1.10|1.3.1.39|1.3.1.104) (UF00575_M)
   NADPH(4-) + (2E)-octenoyl-[acp] → H+ + NADP(3-) + octanoyl-[acp]  (mitochondrion)
   Genes: XP_002554975.1
   KEGG R01404

271. enoyl-[acyl-carrier-protein] reductase (NADPH) (1.3.1.10|1.3.1.39|1.3.1.104) (UF00576_M)
   (2E)-butenoyl-[acp] + NADPH(4-) → butyryl-[acp] + H+ + NADP(3-)  (mitochondrion)
   Genes: XP_002554975.1
   KEGG R01404

272. 2.4-dienoyl-CoA reductase (NADPH) (1.3.1.34) (UF00590_M)
   (2E,4Z)-dodecadienoyl-CoA + NADPH(4-) + 3 H+ → (3E)-dodecenoyl-CoA + NADP(3-)  (mitochondrion)
   Genes: XP_002552120.1
   KEGG R04319

273. NADPH:ferricytochrome oxidoreductase (1.6.2.4) (UF00794_M)
   ferricytochrome c + 2 NADPH(4-) → ferrocytochrome c + H+ + 2 NADP(3-)  (mitochondrion)
   Genes: XP_002555324.1
   KEGG R00106

274. ferrocytochrome-c:hydrogen-peroxide oxidoreductase (1.11.1.5) (UF00311_M)
   2 ferrocytochrome c + hydrogen peroxide → 2 ferricytochrome c + 2 H2O  (mitochondrion)
   Genes: XP_002554431.1
   KEGG R00017

275. Complex III (7.1.1.8) (UF02392_M), EC 1.10.2.2
   2 ferricytochrome c + 4 H+ + ubiquinol-6 → 2 ferrocytochrome c + 4 H+ + ubiquinone-6  (mitochondrion)
   Genes: XP_002556479.1

276. Complex IV - Ferrocytochrome-c:oxygen oxidoreductase (1.7.2.1|1.9.3.1) (UF00806_M), EC 7.1.1.9
   4 ferrocytochrome c + 8 H+ + dioxygen → 4 ferricytochrome c + 2 H2O + 4 H+  (mitochondrion)
   KEGG R00081

277. primary alcohol:NAD+ oxidoreductase (1.1.1.1) (UF00015_m)
   2-Methylbutanal + H+ + NADPH(4-) → 2-methylbutan-1-ol + NADP(3-)  (mitochondrion)
   Genes: XP_002555932.1 or XP_002552965.1

278. alcohol dehydrogenase (isobutanol) (1.1.1.1) (UF00017_m)
   2-methylpropanal + H+ + NADPH(4-) → isobutanol + NADP(3-)  (mitochondrion)
   Genes: XP_002555932.1 or XP_002552965.1

279. L-Aspartate-4-semialdehyde:NADP+ oxidoreductase (phosphorylating) (1.2.1.11) (UF00469_m)
   4-phosphonato-L-aspartic acid(2-) + H+ + NADPH(4-) → L-aspartic acid 4-semialdehyde betaine + NADP(3-) + phosphate  (mitochondrion)
   Genes: XP_002555548.1

280. L-homoserine:NADP+ oxidoreductase (1.1.1.3)_1_1_1_0_0_1_1_1_1_1_1_1_1_0_0_1_1_1_0_0 (UF00118_m)
   L-aspartic acid 4-semialdehyde betaine + H+ + NADPH(4-) → L-homoserine zwitterion + NADP(3-)  (mitochondrion)
   Genes: XP_002553464.1

281. 4-Hydroxyphenylacetaldehyde:NADP+ oxidoreductase (1.2.1.5) (UF00521_m)
   (4-hydroxyphenyl)acetate + 2 H+ + NADPH(4-) → (4-hydroxyphenyl)acetaldehyde + H2O + NADP(3-)  (mitochondrion)
   Genes: XP_002554007.1 or XP_002551665.1 or XP_002552921.1 or XP_002552753.1

282. 4-Hydroxyphenylacetaldehyde:NAD+ oxidoreductase (1.2.1.5|1.2.1.29|1.2.1.53) (UF00523_m)
   (4-hydroxyphenyl)acetaldehyde + H2O + NAD(1-) → (4-hydroxyphenyl)acetate + 2 H+ + NADH(2-)  (mitochondrion)
   Genes: XP_002554007.1 or XP_002551665.1 or XP_002552921.1 or XP_002552753.1

283. Aldehyde:NADP+ oxidoreductase (1.2.1.5) (UF00522_m)
   2 H+ + NADPH(4-) + phenylacetate → H2O + NADP(3-) + phenylacetaldehyde  (mitochondrion)
   Genes: XP_002554007.1 or XP_002551665.1 or XP_002552921.1 or XP_002552753.1

284. Phenylacetaldehyde:NAD+ oxidoreductase (1.2.1.5|1.2.1.39) (UF00524_m)
   H2O + NAD(1-) + phenylacetaldehyde → 2 H+ + NADH(2-) + phenylacetate  (mitochondrion)
   Genes: XP_002554007.1 or XP_002551665.1 or XP_002552921.1 or XP_002552753.1

285. (3.1.3.-) (UF01607_m)
   H2O + NADPH(4-) → NADH(2-) + phosphate  (mitochondrion)

286. enoyl-[acyl-carrier-protein] reductase (NADPH) (1.3.1.10|1.3.1.39|1.3.1.104)_0_1_1_1_1_0_1_1_1_1_0_1_1_1_1_0_1_1_1_1_0_1_1_1_1 (UF00571_M)
   (2E)-octadecenoyl-[acp] + NADPH(4-) → stearoyl-[acp] + H+ + NADP(3-)  (mitochondrion)
   Genes: XP_002554975.1
   KEGG R01404

287. NAD+ phosphohydrolase (3.6.1.9|3.6.1.22) (UF01861_m)
   H2O + NAD(1-) → AMP(2-) + 2 H+ + NMN(-)  (mitochondrion)
   Genes: XP_002556062.1

288. ATP:nicotinamide-nucleotide adenylyltransferase (2.7.7.1|2.7.7.18) (UF01465_m)
   ATP(4-) + H+ + NMN(-) → NAD(1-) + diphosphate(3-)  (mitochondrion)
   Genes: XP_002553857.1

289. ATP:1-phosphatidyl-1D-myo-inositol-3-phosphate 5-phosphotransferase (2.7.1.150) (UF01299_m)
   ATP(4-) + 1-phosphatidyl-1D-myo-inositol 3-phosphate(3-) → 1-phosphatidyl-1D-myo-inositol 3,5-bisphosphate(5-) + ADP(3-) + H+  (mitochondrion)
   Genes: XP_002555058.1 or XP_002554259.1

290. phosphatidylinositol 3.5-bisphosphate 5-phosphatase (3.1.3.-) (UF01611_m)
   H2O + 1-phosphatidyl-1D-myo-inositol 3,5-bisphosphate(5-) → phosphate + 1-phosphatidyl-1D-myo-inositol 3-phosphate(3-)  (mitochondrion)

291. ATP:D-glyceraldehyde 3-phosphotransferase (2.7.1.28) (UF01324_m)
   ATP(4-) + D-glyceraldehyde → ADP(3-) + D-glyceraldehyde 3-phosphate(2-) + H+  (mitochondrion)
   Genes: XP_002553422.1 or XP_002551816.1

292. glyceraldehyde 3-phosphate phosphatase (3.1.3.-) (UF01605_m)
   D-glyceraldehyde 3-phosphate(2-) + H2O → D-glyceraldehyde + phosphate  (mitochondrion)

293. ATP:pseudouridine 5'-phosphotransferase (2.7.1.83) (UF01398_m)
   pseudouridine + ATP(4-) → pseudouridine 5'-phosphate(2-) + ADP(3-) + H+  (mitochondrion)
   Genes: XP_002553469.1

294. pseudouridine-5'-phosphate phosphohydrolase (3.1.3.96) (UF01676_m)
   pseudouridine 5'-phosphate(2-) + H2O → pseudouridine + phosphate  (mitochondrion)
   Genes: XP_002553034.1

295. ATP:sphinganine 1-phosphotransferase (2.7.1.91) (UF01401_m)
   ATP(4-) + sphinganine(1+) → sphinganine 1-phosphate + ADP(3-) + H+  (mitochondrion)
   Genes: XP_002552672.1

296. 3-sn-phosphatidate phosphohydrolase (3.1.3.4) (UF01636_m)
   H2O + sphinganine 1-phosphate → phosphate + sphinganine(1+)  (mitochondrion)
   Genes: XP_002554631.1

297. ATP:sphingosine 1-phosphotransferase (2.7.1.91) (UF01402_m)
   sphingosine(1+) + ATP(4-) → sphingosine 1-phosphate(1-) + ADP(3-) + H+  (mitochondrion)
   Genes: XP_002552672.1

298. (3.1.3.4|3.1.3.-) (UF01638_m)
   sphingosine 1-phosphate(1-) + H2O → sphingosine(1+) + phosphate  (mitochondrion)
   Genes: XP_002554631.1

299. ATP:L-aspartate 4-phosphotransferase (2.7.2.4) (UF01406_m)
   L-aspartate + ATP(4-) → 4-phosphonato-L-aspartic acid(2-) + ADP(3-)  (mitochondrion)
   Genes: XP_002551630.1

300. 1-(5-phospho-D-ribosyl)-5-amino-4-imidazolecarboxylate carboxy-lyase (4.1.1.21) (UF01886_m)
   5-amino-1-(5-phosphonato-D-ribosyl)imidazol-3-ium + ATP(4-) + CO2 + H2O → 5-amino-1-(5-phosphonato-D-ribosyl)imidazolium-4-carboxylate(2-) + ADP(3-) + 2 H+ + phosphate  (mitochondrion)
   Genes: XP_002554860.1

301. phosphoribosylaminoimidazole carboxylase (4.1.1.21) (UF01885_m)
   5-amino-1-(5-phosphonato-D-ribosyl)imidazol-3-ium + CO2 ⇌ 5-amino-1-(5-phosphonato-D-ribosyl)imidazolium-4-carboxylate(2-) + H+  (mitochondrion)
   Genes: XP_002554860.1

302. (2.1.2.-) 0 0 0 0 0 0 0 0 0 0 0 0 0 0 0 0 0 0 0 0 (UF00847_m)
   N(1)-(5-phospho-D-ribosyl)glycinamide(1-) + ATP(4-) + formate → N(2)-formyl-N(1)-(5-phospho-D-ribosyl)glycinamide(2-) + ADP(3-) + H+ + phosphate  (mitochondrion)

303. acyl-CoA hydrolase (3.1.2.2|3.1.2.20) (UF01586_M)
   H2O + octanoyl-CoA(4-) → coenzyme A(4-) + H+ + octanoate  (mitochondrion)
   Genes: XP_002551854.1
   KEGG R00383

304. (3.1.3.-) (UF01608_C)
   H2O + alpha-D-mannose 1-phosphate(2-) → D-mannose + phosphate  (cytosol)
   KEGG RXN-17725

305. ITP:D-mannose 6-phosphotransferase (2.7.1.1) (UF01269_C)
   ITP(4-) + D-mannose → H+ + IDP(3-) + alpha-D-mannose 6-phosphate(2-)  (cytosol)
   Genes: XP_002554259.1 or XP_002555058.1
   KEGG R01327

306. phosphatidylinositol 3.5-bisphosphate 5-phosphatase (3.1.3.-) (UF01611_C)
   H2O + 1-phosphatidyl-1D-myo-inositol 3,5-bisphosphate(5-) → phosphate + 1-phosphatidyl-1D-myo-inositol 3-phosphate(3-)  (cytosol)
   KEGG R12124

307. phosphatidyl-myo-inositol-4-phosphate 4-phosphohydrolase (3.1.3.-) (UF01612_C)
   H2O + 1-phosphatidyl-1D-myo-inositol 4-phosphate(3-) → phosphate + 1-phosphatidyl-1D-myo-inositol(1-)  (cytosol)
   KEGG R11680

308. 1-phosphatidyl-1D-myo-inositol 1 gram (monounsaturated) (UF02471_TCM)
   H+ + 1-phosphatidyl-1D-myo-inositol(1-) → 0.8214 1-phosphatidyl-1D-myo-inositol 1 gram (monounsaturated)  (cytosol)

309. 1-acyl-sn-glycerol 3-phosphate phosphohydrolase (3.1.3.2|3.1.3.106) (UF01624_C)
   1-acyl-sn-glycerol 3-phosphate + H2O → 1-acylglycerol + phosphate  (cytosol)
   Genes: XP_002552245.1 or XP_002552735.1
   KEGG R11527

310. artificial (UF02472_C)
   2-monoglyceride ⇌ 1-acylglycerol  (cytosol)

311. (3.1.3.4) (UF01637_C)
   H2O + phosphatidate → 1,2-diacyl-sn-glycerol + phosphate  (cytosol)
   Genes: XP_002554631.1

312. triacylglycerol lipase (3.1.1.3) (UF01527_C)
   1,2-diacyl-sn-glycerol + H2O → 2-monoglyceride + fatty acid  (cytosol)
   Genes: XP_002554975.1
   KEGG R02688

313. (3.1.3.4|3.1.3.-) (UF01638_C)
   sphingosine 1-phosphate(1-) + H2O → sphingosine(1+) + phosphate  (cytosol)
   Genes: XP_002554631.1

314. uracil phosphoribosyltransferas (3.2.2.-) (UF01641_C)
   H2O + UMP(2-) → aldehydo-D-ribose 5-phosphate(2-) + uracil  (cytosol)

315. (3.1.3.-) 0 0 0 0 0 0 0 0 0 0 1 1 1 1 1 0 0 0 0 0 0 0 0 0 0 (UF01606_C)
   H2O + aldehydo-D-ribose 5-phosphate(2-) → phosphate + D-ribose  (cytosol)
   KEGG RXN-14509

316. adenosine-3'.5'-bisphosphate 3'-phosphohydrolase (3.1.3.7) (UF01665_C)
   H2O + adenosine 3',5'-bismonophosphate(4-) → AMP(2-) + phosphate  (cytosol)
   Genes: XP_002552607.1
   KEGG R00188

317. (3.1.3.84) (UF01673_C)
   ADP ribose 1''-phosphate + H2O → ADP-D-ribose(2-) + phosphate  (cytosol)
   Genes: XP_002551542.1

318. (3.6.1.13|3.6.1.21|3.6.1.53|3.6.1.-) (UF01825_C)
   ADP-D-ribose(2-) + H2O → AMP(2-) + aldehydo-D-ribose 5-phosphate(2-) + 2 H+  (cytosol)
   Genes: XP_002552413.1 or XP_002555743.1

319. pseudouridine-5'-phosphate phosphohydrolase (3.1.3.96) (UF01676_C)
   pseudouridine 5'-phosphate(2-) + H2O → pseudouridine + phosphate  (cytosol)
   Genes: XP_002553034.1
   KEGG R11180

320. (3.6.1.17|3.6.1.40.5) (UF01827_C), EC 3.6.1.61
   P(1),P(4)-bis(5'-adenosyl) tetraphosphate(4-) + H2O → AMP(2-) + ATP(4-) + 2 H+  (cytosol)
   Genes: XP_002552413.1 or XP_002555743.1

321. (S)-2-amino-6-oxohexanoate:NADP+ oxidoreductase (ATP-forming) (1.2.1.95) (UF00540_C)
   L-2-aminoadipate(1-) + ATP(4-) + H+ + NADPH(4-) → L-2-aminoadipate 6-semialdehyde + AMP(2-) + NADP(3-) + diphosphate(3-)  (cytosol)
   Genes: XP_002554654.1
   KEGG R11679

322. purine-nucleoside phosphorylase (2.4.2.1) (UF01114_C)
   5'-deoxyadenosine + ATP(4-) + H2O + H+ → ADP(3-) + adenine + D-5-deoxyribose 1-phosphate  (cytosol)
   Genes: XP_002555945.1

323. NoEC (UF02878_C)
   D-5-deoxyribose 1-phosphate ⇌ D-5-deoxyribulose 1-phosphate  (cytosol)

324. NoEC (UF02879_C)
   D-5-deoxyribulose 1-phosphate ⇌ glycerone phosphate + acetaldehyde + 2 H+  (cytosol)

325. (3.6.1.5|3.6.5.1|3.6.5.2|3.6.5.3|3.6.5.4|3.6.5.5|3.6.5.6) (UF01848_C)
   GTP(4-) + H2O → GDP(3-) + H+ + phosphate  (cytosol)
   Genes: XP_002551921.1

326. (3.6.1.52) (UF01849_C)
   H2O + 1,5-bis(diphospho)-1D-myo-inositol 2,3,4,6-tetrakisphosphate(13-) → 2 H+ + phosphate + 1-diphospho-1D-myo-inositol 2,3,4,5,6-pentakisphosphate(13-)  (cytosol)
   Genes: XP_002552662.1

327. Apyrase(3.6.1.5) (UF01856_C)
   GTP(4-) + 2 H2O → GMP(2-) + 2 H+ + 2 phosphate  (cytosol)
   Genes: XP_002554762.1
   KEGG RXN-14201

328. (2R,3S)-3-isopropylmalate hydro-lyase (2-isopropylmaleate-forming) (4.2.1.33) (UF02096_C)
   2-isopropylmaleate(2-) + H2O ⇌ 3-carboxy-2-hydroxy-4-methylpentanoate  (cytosol)
   Genes: XP_002553815.1
   KEGG R10170

329. (5.4.99.28) (UF02234_C)
   2,5-diamino-6-(1-D-ribitylamino)pyrimidin-4(3H)-one 5'-phosphate(2-) + H2O + H+ → 5-amino-6-(5-phosphoribitylamino)uracil(2-) + ammonium  (cytosol)
   Genes: XP_002552604.1

330. (3.1.3.-) (UF01610_C)
   5-amino-6-(5-phosphoribitylamino)uracil(2-) + H2O → 5-amino-6-(D-ribitylamino)uracil + phosphate  (cytosol)

331. acyl-CoA hydrolase (3.1.2.2|3.1.2.20) (UF02330_C)
   H2O + (9Z,12Z,15Z)-alpha-linolenoyl-CoA → coenzyme A(4-) + 3 H+ + (9Z,12Z,15Z)-alpha-linolenate  (cytosol)
   Genes: XP_002551854.1
   KEGG R00383

332. artificial (UF02405_C)
   4.9208 Chitin monomer → chitin 1 g  (cytosol)

333. artificial (UF02406_C)
   0.954 dATP(4-) + 0.636 dCTP(4-) + 0.636 dGTP(4-) + 0.954 dTTP(4-) + H2O + 3.179 H+ → DNA 1 g + 3.179 diphosphate(3-)  (cytosol)

334. artificial (UF02407_C)
   6.1736 (1->3)-beta-D-glucan → (1->3)-beta-D-glucan 1 g  (cytosol)

335. artificial (UF02413_C)
   1.1252 Ala-tRNA(Ala) + 0.3941 Arg-tRNA(Arg) + 0.2494 Asn-tRNA(Asn) + 0.7296 Asp-tRNA(Asp) + 0.0162 Cys-tRNA(Cys) + 0.2585 Gln-tRNA(Gln) + 0.7402 Glu-tRNA(Glu) + 0.7122 Gly-tRNA(Gly) + 18.0785 GTP(4-) + 19.0785 H2O + 0.1626 His-tRNA(His) + 0.4726 Ile-tRNA(Ile) + 0.7269 Leu-tRNA(Leu) + 0.7019 Lys-tRNA(Lys) + 0.1243 Met-tRNA(Met) + 0.3284 Phe-tRNA(Phe) + 0.4039 Pro-tRNA(Pro) + 0.4547 Ser-tRNA(Ser) + 0.4694 Thr-tRNA(Thr) + 0.0697 Trp-tRNA(Trp) + 0.2502 Tyr-tRNA(Tyr) + 0.649 Val-tRNA(Val) → 18.0785 GDP(3-) + 26.7439 H+ + 18.0785 phosphate + protein + 1.1252 TRNA(Ala) + 0.3941 TRNA(Arg) + 0.2494 TRNA(Asn) + 0.7296 TRNA(Asp) + 0.0162 TRNA(Cys) + 0.2585 TRNA(Gln) + 0.7402 tRNA(Glu) + 0.7122 TRNA(Gly) + 0.1626 TRNA(His) + 0.4726 TRNA(Ile) + 0.7269 TRNA(Leu) + 0.7019 TRNA(Lys) + 0.1243 TRNA(Met) + 0.3284 TRNA(Phe) + 0.4039 TRNA(Pro) + 0.4547 TRNA(Ser) + 0.4694 TRNA(Thr) + 0.0697 TRNA(Trp) + 0.2502 TRNA(Tyr) + 0.649 TRNA(Val)  (cytosol)

336. artificial (UF02418_R)
   2.52112 ergosterol → ergosterol 1 g  (endoplasmic reticulum)

337. artificial (UF02415_R)
   ergosterol 1 g → sterol  (endoplasmic reticulum)

338. artificial (UF02419_R)
   2.59985 zymosterol → zymosterol  (endoplasmic reticulum)

339. artificial 0 1 1 0 1 0 1 1 0 1 0 1 1 0 1 0 1 1 0 1 0 1 1 0 1 (UF02416_R)
   0.96 cholesterol 1g + 0.04 zymosterol → sterol  (endoplasmic reticulum) Closed in the default model.

340. artificial (UF02420_C)
   2.9211 alpha,alpha-trehalose → Trehalose 1 g  (cytosol)

341. proton leakage (UF02452_M)
   H+ (hi_m) → H+ (h_m)  (mitochondrion)

342. Phosphatidate 1 g (monounsaturated) transport (UF02456_C)
   2 H+ + phosphatidate → 0.6582 phosphatidate 1 g (monounsaturated)  (cytosol)

343. Phosphocholine 1 g (monounsaturated) transport (UF02459_TCM)
   1,2-diacyl-sn-glycero-3-phosphocholine → 0.7454 Phosphocholine 1 g (monounsaturated)  (cytosol)

344. phosphatidylethanolamine zwitterion transport (UF02460_TCM)
   phosphatidylethanolamine zwitterion → 0.7033 phosphatidylethanolamine 1 g (monounsaturated)  (cytosol)

345. 3-sn-phosphatidyl-L-serine(1-) transport (UF02468_TCM)
   H+ + 3-sn-phosphatidyl-L-serine(1-) → 0.7463 phosphoserine 1 g (monounsaturated)  (cytosol)

346. spontaneous (UF02908_C)
   3-carboxy-4-methyl-2-oxopentanoate + H+ → 4-methyl-2-oxopentanoate + CO2  (cytosol)

347. (R)-2.3-dihydroxy-3-methylbutanoate:NADP+ oxidoreductase (isomerizing) (1.1.1.86|1.1.1.383) (UF00272_c)
   (S)-2-acetolactate + NADPH(4-) → (R)-2,3-dihydroxy-3-methylbutanoate + NADP(3-)  (cytosol)
   Genes: XP_002553014.1

348. (R)-2.3-Dihydroxy-3-methylbutanoate hydro-lyase (4.2.1.9) (UF02115_c)
   (R)-2,3-dihydroxy-3-methylbutanoate → 3-methyl-2-oxobutanoate + H2O  (cytosol)
   Genes: XP_002551860.1

349. 5.10-Methylenetetrahydrofolate:3-methyl-2-oxobutanoate hydroxymethyltransferase (2.1.2.11) (UF00853_c)
   3-methyl-2-oxobutanoate + H2O + (6R)-5,10-methylenetetrahydrofolate(2-) → 2-dehydropantoate + (6S)-5,6,7,8-tetrahydrofolate  (cytosol)
   Genes: XP_002555830.1 or XP_002556316.1

350. ergosterol:NADP+ Delta24(24(1))-oxidoreductase (1.3.1.71) (UF00603_c)
   ergosta-5,7,22,24(28)-tetraen-3beta-ol + H+ + NADPH(4-) → ergosterol + NADP(3-)  (cytosol)
   Genes: XP_002553396.1

351. thymidine:phosphate deoxy-D-ribosyltransferase (2.4.2.2|2.4.2.4) (UF01130_r)
   thymidine + phosphate → thymine + 2-deoxy-alpha-D-ribose 1-phosphate(2-)  (endoplasmic reticulum)

352. 2-deoxy-D-ribose 1-phosphate 1.5-phosphomutase (5.4.2.7) (UF02230_r)
   2-deoxy-alpha-D-ribose 1-phosphate(2-) → 2-deoxy-D-ribose 5-phosphate  (endoplasmic reticulum)
   Genes: XP_002552394.1

353. 2-deoxy-D-ribose-5-phosphate acetaldehyde-lyase (D-glyceraldehyde-3-phosphate-forming) (4.1.2.4) (UF01936_r)
   acetaldehyde + D-glyceraldehyde 3-phosphate(2-) ⇌ 2-deoxy-D-ribose 5-phosphate  (endoplasmic reticulum)
   Genes: XP_002552574.1

354. squalene synthase (2.5.1.21) (UF01156_c)
   2 2-trans,6-trans-farnesyl diphosphate(3-) + H+ + NADPH(4-) → NADP(3-) + 2 diphosphate(3-) + squalene  (cytosol)
   Genes: XP_002554504.1

355. squalene.NADPH-hemoprotein:oxygen oxidoreductase (2.3-epoxidizing) (1.14.14.17) (UF00418_c)
   squalene + H+ + NADPH(4-) + dioxygen → (S)-2,3-epoxysqualene + H2O + NADP(3-)  (cytosol)
   Genes: XP_002551953.1

356. (S)-2.3-Epoxysqualene mutase (cyclizing. lanosterol-forming) (5.4.99.7) (UF02236_c)
   (S)-2,3-epoxysqualene → lanosterol  (cytosol)
   Genes: XP_002556500.1

357. (1.14.13.70) (UF00403_c)
   2 H+ + lanosterol + 3 NADPH(4-) + 3 dioxygen → 4,4-dimethyl-5alpha-cholesta-8,14,24-trien-3beta-ol + formate + 4 H2O + 3 NADP(3-)  (cytosol)
   Genes: XP_002555262.1

358. 4.4-dimethyl-5a-cholesta-8.24-dien-3b-ol:NADP+ D14-oxidoreductase (1.3.1.70) (UF00602_c)
   4,4-dimethyl-5alpha-cholesta-8,14,24-trien-3beta-ol + H+ + NADPH(4-) → 14-demethyllanosterol + NADP(3-)  (cytosol)
   Genes: XP_002552625.1